Fatty acid metabolism - Methanohalophilus halophilus
KEGG pathway mhaz01212
Organism: Methanohalophilus halophilus (Prokaryotes > Archaea > Methanobacteriota > Methanohalophilus)
The steps and any description are KEGG's general ones. This genome's genes are matched to them by orthology.
Class: Pathway map

## Reactions
* 3-Oxohexanoyl-CoA <=> Butanoyl-CoA + Acetyl-CoA. Acetyl-CoA + Butanoyl-CoA <=> CoA + 3-Oxohexanoyl-CoA (R01177, EC 2.3.1.9). Catalysed by acetyl-CoA C-acetyltransferase: BHR79_02650.
* Acetoacetyl-CoA <=> Acetyl-CoA. 2 Acetyl-CoA <=> CoA + Acetoacetyl-CoA (R00238, EC 2.3.1.9). Catalysed by acetyl-CoA C-acetyltransferase: BHR79_02650.
